Organism: Bos taurus
Category: Metabolite Pathway / Metabolic
Propagated by homology from SMP0015626

## Description
Phosphatidylethanolamines (PE) are a class of phospholipids that incorporate a phosphoric acid headgroup into a diacylglycerol backbone. They are the second most abundant phospholipid in eukaryotic cell membranes, and contrary to phosphatidylcholine, it is concentrated with phosphatidylserine in the cell membrane's inner leaflet. In the visualization, all enzymes that are dark green in colour are membrane-localized. The first pathway synthesizes phosphatidylethanolamine from ethanolamine via the Kennedy pathway. First, the cytosol-localized enzyme choline/ethanolamine kinase catalyzes the conversion of choline into phosphocholine. Second, choline-phosphate cytidylyltransferase, localized to the endoplasmic reticulum membrane, catalyzes the conversion of phosphocholine to CDP-choline. Last, choline/ethanolaminephosphotransferase catalyzes phosphatidylcholine biosynthesis from CDP-choline. It requires either magnesium or manganese ions as cofactors. Phosphatidylethanolamine is also synthesized from phosphatidylserine at the mitochondrial inner membrane by phosphatidylserine decarboxylase. Phosphatidylserine, itself, is synthesized using a base-exchange reaction with phosphatidylcholine. This reaction is catalyzed by phosphatidylserine synthase which is located in the endoplasmic reticulum membrane.

## Reactions
1. PC(20:5(5Z,8Z,11Z,14Z,17Z)/22:0) + L-Serine => PS(20:5(5Z,8Z,11Z,14Z,17Z)/22:0) + Choline; catalyst: Phosphatidylserine synthase 1 (PTDSS1); EC 2.7.8.-
2. Transport: PS(20:5(5Z,8Z,11Z,14Z,17Z)/22:0) [Endoplasmic Reticulum Membrane] => PS(20:5(5Z,8Z,11Z,14Z,17Z)/22:0) [Mitochondrial Inner Membrane]
3. PS(20:5(5Z,8Z,11Z,14Z,17Z)/22:0) => Carbon dioxide + PE(20:5(5Z,8Z,11Z,14Z,17Z)/22:0); catalyst: Phosphatidylserine decarboxylase proenzyme, mitochondrial (PISD)
4. Transport: PE(20:5(5Z,8Z,11Z,14Z,17Z)/22:0) [Endoplasmic Reticulum Membrane] => PE(20:5(5Z,8Z,11Z,14Z,17Z)/22:0) [Mitochondrial Inner Membrane]
5. Ethanolamine + Adenosine triphosphate => Adenosine diphosphate + Hydrogen Ion + O-Phosphoethanolamine; catalyst: Choline kinase alpha (CHKA); EC 2.7.1.82
6. Cytidine triphosphate + O-Phosphoethanolamine => CDP-Ethanolamine + Pyrophosphate; catalyst: Ethanolamine-phosphate cytidylyltransferase (PCYT2); EC 2.7.7.14
7. DG(20:5(5Z,8Z,11Z,14Z,17Z)/22:0/0:0) + CDP-Ethanolamine => Cytidine monophosphate + PE(20:5(5Z,8Z,11Z,14Z,17Z)/22:0); catalyst: Ethanolaminephosphotransferase 1 (SELENOI)

## Linked pathways
Phosphatidylcholine Biosynthesis via PC(20:5(5Z,8Z,11Z,14Z,17Z)/22:0)

## Proteins
Phosphatidylserine decarboxylase proenzyme, mitochondrial (PISD, Q58DH2); Ethanolamine-phosphate cytidylyltransferase (PCYT2, Q5EA75); Choline kinase alpha (CHKA, F1MI39); Phosphatidylserine synthase 1 (PTDSS1, Q2KHY9); Ethanolaminephosphotransferase 1 (SELENOI, Q17QM4)

## Metabolites
Adenosine diphosphate; Adenosine triphosphate; CDP-Ethanolamine; Carbon dioxide; Choline; Cytidine monophosphate; Cytidine triphosphate; DG(20:5(5Z,8Z,11Z,14Z,17Z)/22:0/0:0); Ethanolamine; Hydrogen Ion; L-Serine; O-Phosphoethanolamine; PC(20:5(5Z,8Z,11Z,14Z,17Z)/22:0); PE(20:5(5Z,8Z,11Z,14Z,17Z)/22:0); PS(20:5(5Z,8Z,11Z,14Z,17Z)/22:0); Pyrophosphate

## References
PMID 19393038, PMID 16305752, PMID 6859873

Pathway: Phosphatidylethanolamine Biosynthesis PE(20:5(5Z,8Z,11Z,14Z,17Z)/22:0) (SMP0082620, PW083638)